One subsystem of AGORA 1.03 Pseudoramibacter alactolyticus ATCC 23263, a genome-scale metabolic model of Pseudoramibacter alactolyticus ATCC 23263: 17 reactions and 13 genes.

- L-aspartate(1-) + H2O + O2 => Hydrogen peroxide + Ammonium + Oxaloacetate in the cytosol. L-aspartate oxidase (EC 1.4.3.16, 1.4.3.2), encoded by g.3589.peg.1114.
- L-aspartate(1-) + Fumarate => H+ + Iminoaspartate + Succinate in the cytosol. L-aspartate oxidase (EC 1.5.99), no gene assigned.
- Dihydroxyacetone phosphate + Iminoaspartate => 2 H2O + phosphate + quinolinate(2-) in the cytosol. quinolinate synthase (EC 2.5.1.72), encoded by 887929.3.peg.487.
- 2 H+ + 5-Phospho-alpha-D-ribose 1-diphosphate + quinolinate(2-) => CO2 + Nicotinate D-ribonucleotide + Diphosphate in the cytosol. Nicotinate-Nucleotide Diphosphorylase (Carboxylating) (EC 2.4.2.19), encoded by 887929.3.peg.490.
- ATP + H+ + Nicotinate D-ribonucleotide => Deamino-NAD+ + Diphosphate in the cytosol. Nicotinate-Nucleotide Adenylyltransferase (EC 2.7.7.1, 2.7.7.18), encoded by 887929.3.peg.82.
- ATP + Deamino-NAD+ + Ammonium => AMP + H+ + NAD+ + Diphosphate in the cytosol. NAD synthase (nh3) (EC 6.3.1.5, 6.3.5.1), encoded by 887929.3.peg.1512.
- ATP + Deamino-NAD+ + L-glutamine + H2O => AMP + L-glutamate(1-) + H+ + NAD+ + Diphosphate in the cytosol. NAD Synthase (Glutamine-Hydrolysing) (EC 6.3.5.1), encoded by g.3589.peg.983.
- 5,6-Dimethylbenzimidazole + Nicotinate D-ribonucleotide => N1-(5-Phospho-alpha-D-ribosyl)-5,6-dimethylbenzimidazole + H+ + Nicotinate in the cytosol. Nicotinate-nucleotide dimethylbenzimidazole phosphoribosyltransferase (EC 2.4.2.21), encoded by g.3589.peg.101.
- H+ + Nicotinate + 5-Phospho-alpha-D-ribose 1-diphosphate => Nicotinate D-ribonucleotide + Diphosphate in the cytosol. NAPRTase (EC 2.4.2.11), encoded by g.3589.peg.19.
- L-aspartate(1-) + O2 => Hydrogen peroxide + H+ + Iminoaspartate in the cytosol. L-aspartate oxidase (EC 1.4.3.16), encoded by g.3589.peg.1114.
- L-aspartate(1-) + FMN => Reduced FMN + H+ + Iminoaspartate in the cytosol. L-aspartate oxidase, encoded by 887929.3.peg.489.
- ATP + NAD+ => ADP + H+ + NADP+ in the cytosol. NAD Kinase (EC 2.7.1.23), encoded by g.3589.peg.2342.
- dTTP + NAD+ => dTDP + H+ + NADP+ in the cytosol. NAD kinase (dTTP) (EC 2.7.1.23), encoded by g.3589.peg.2342.
- H2O + NAD+ => ADPribose + H+ + Nicotinamide in the cytosol. NAD Nucleosidase (EC 3.2.2.5, 3.2.2.6, 3.5.1.-), no gene assigned.
- H2O + Nicotinamide => Nicotinate + Ammonium in the cytosol. nicotinamidase (EC 3.5.1.19), encoded by g.3589.peg.1525.
- ATP + H+ + NMN => NAD+ + Diphosphate in the cytosol. nicotinamide-nucleotide adenylyltransferase (EC 2.7.7.1, 2.7.7.18), encoded by g.3589.peg.2139.
- ADP + H+ + NMN => ATP + N-Ribosylnicotinamide in the cytosol. NMN phosphatase, encoded by g.3589.peg.126.

Subsystem: NAD metabolism